Path2Models BMID000000140322: Peptidoglycan biosynthesis
Organism: Salmonella enteritidis PT4 (strain P125109)
14 reactions and 23 genes.
The model assigns no subsystems; reactions are grouped by the KEGG pathway of their KEGG reaction, so a group may be only a fragment of its pathway. Arrows are two-way because the pipeline did not curate directions.

1. UDP-N-acetylmuramoyl-L-alanyl-D-glutamyl-meso-2,6-diaminoheptanedioate:D-alanyl-D-alanine ligase(ADP-forming), EC 6.3.2.10, 6.3.2.15
   H(+) + UDP-N-acetylmuramoyl-L-alanyl-D-glutamyl-6-carboxy-L-lysyl-D-alanyl-D-alanine + ADP + phosphate <=> UDP-N-acetylmuramoyl-L-alanyl-D-gamma-glutamyl-meso-2,6-diaminoheptanedioate(4-) + ATP + D-alanyl-D-alanine  (intracellular)
   Genes: SEN0125 or MetaCyc_GH9O_157_MONOMER

2. D-alanine:D-alanine ligase (ADP-forming), EC 6.3.2.4
   H(+) + D-alanyl-D-alanine + ADP + phosphate <=> 2 D-alanine zwitterion + ATP  (intracellular)
   Genes: SEN0131 or SEN0363 or MetaCyc_GH9O_163_MONOMER or MetaCyc_GH9O_3205_MONOMER

3. UDP-N-acetylmuramoyl-L-alanyl-D-glutamyl-L-lysine:alanyl-D-alanine ligase (ADP-forming), EC 6.3.2.10
   H(+) + ADP + UDP-N-acetyl-alpha-D-muramoyl-L-alanyl-gamma-D-glutamyl-L-lysyl-D-alanyl-D-alanine + phosphate <=> ATP + D-alanyl-D-alanine + UDP-N-acetylmuramoyl-L-alanyl-D-gamma-glutamyl-L-lysine(3-)  (intracellular)
   Genes: SEN0125

4. UDP-N-acetylmuramoyl-L-alanyl-D-glutamate:(L)-meso-2,6-diaminoheptanedioate gamma-ligase (ADP-forming), EC 6.3.2.13
   H(+) + UDP-N-acetylmuramoyl-L-alanyl-D-gamma-glutamyl-meso-2,6-diaminoheptanedioate(4-) + ADP + phosphate <=> ATP + meso-2,6-diaminopimelic acid dizwitterion + UDP-N-acetylmuramoyl-L-alanyl-D-glutamate(4-)  (intracellular)
   Genes: SEN0124 or MetaCyc_GH9O_156_MONOMER

5. UDP-N-acetylmuramoyl-L-alanine:D-glutamate ligase(ADP-forming), EC 6.3.2.9
   H(+) + ADP + phosphate + UDP-N-acetylmuramoyl-L-alanyl-D-glutamate(4-) <=> UDP-N-acetylmuramoyl-L-alaninate(3-) + ATP + D-glutamate  (intracellular)
   Genes: SEN0127 or MetaCyc_GH9O_159_MONOMER

6. UDP-N-acetylmuramate:L-alanine ligase (ADP-forming), EC 6.3.2.8
   H(+) + UDP-N-acetylmuramoyl-L-alaninate(3-) + ADP + phosphate <=> ATP + L-alanine zwitterion + UDP-N-acetyl-alpha-D-muramate  (intracellular)
   Genes: SEN0130 or MetaCyc_GH9O_162_MONOMER

7. UDP-N-acetylmuramate:NADP+ oxidoreductase, EC 1.1.1.158
   H(+) + NADH(2-) + UDP-N-acetyl-3-O-(1-carboxylatovinyl)-alpha-D-glucosamine <=> UDP-N-acetyl-alpha-D-muramate + NAD(+)  (intracellular)
   Genes: SEN3926

8. UDP-N-acetylmuramate:NADP+ oxidoreductase, EC 1.1.1.158
   H(+) + UDP-N-acetyl-3-O-(1-carboxylatovinyl)-alpha-D-glucosamine + NADPH <=> NADP(+) + UDP-N-acetyl-alpha-D-muramate  (intracellular)
   Genes: SEN3926 or MetaCyc_GH9O_5114_MONOMER

9. undecaprenyl-diphosphate phosphohydrolase, EC 3.6.1.27
   H2O + Undecaprenyl diphosphate <=> H(+) + ditrans,octacis-undecaprenyl phosphate + phosphate  (intracellular)
   Genes: SEN3047 or MetaCyc_GH9O_2623_MONOMER or MetaCyc_GH9O_3990_MONOMER

10. UDPMurAc(oyl-L-Ala-D-gamma-Glu-L-Lys-D-Ala-D-Ala):undecaprenyl-phosphate phospho-N-acetylmuramoyl-pentapeptide-transferase, EC 2.7.8.13
   undecaprenyldiphosphonato-N-acetylmuramoyl-L-alanyl-D-gamma-glutamyl-L-lysyl-D-alanyl-D-alanine + UMP(2-) <=> UDP-N-acetyl-alpha-D-muramoyl-L-alanyl-gamma-D-glutamyl-L-lysyl-D-alanyl-D-alanine + ditrans,octacis-undecaprenyl phosphate  (intracellular)
   Genes: SEN0126

11. UDP-N-acetylmuramoyl-L-alanyl-gamma-D-glutamyl-meso-2,6-diaminopimeloyl-D-alanyl-D-alanine:undecaprenyl-phosphate phospho-N-acetylmuramoyl-pentapeptide-transferase, EC 2.7.8.13
   UDP-N-acetylmuramoyl-L-alanyl-D-glutamyl-6-carboxy-L-lysyl-D-alanyl-D-alanine + ditrans,octacis-undecaprenyl phosphate <=> N-acetylmuramoyl-L-alanyl-D-glutamyl-meso-2,6-diaminopimelyl-D-alanyl-D-alanine-diphosphoundecaprenol + UMP(2-)  (intracellular)
   Genes: SEN0126 or MetaCyc_GH9O_158_MONOMER

12. UDP-N-acetyl-D-glucosamine:undecaprenyl-diphospho-N-acetylmuramoyl-L-alanyl-gamma-D-glutamyl-meso-2,6-diaminopimeloyl-D-alanyl-D-alanine 4-beta-N-acetylglucosaminlytransferase, EC 2.4.1.227
   H(+) + N-acetylmuramoyl-L-alanyl-D-glutamyl-meso-2,6-diaminopimelyl-D-alanyl-D-alanine-diphosphoundecaprenyl-N-acetylglucosamine + UDP <=> N-acetylmuramoyl-L-alanyl-D-glutamyl-meso-2,6-diaminopimelyl-D-alanyl-D-alanine-diphosphoundecaprenol + UDP-N-acetyl-alpha-D-glucosamine(2-)  (intracellular)
   Genes: SEN0129 or MetaCyc_GH9O_161_MONOMER

13. Phosphoenolpyruvate:UDP-N-acetyl-D-glucosamine 1-carboxyvinyl-transferase, EC 2.5.1.7
   UDP-N-acetyl-alpha-D-glucosamine(2-) + phosphoenolpyruvate <=> UDP-N-acetyl-3-O-(1-carboxylatovinyl)-alpha-D-glucosamine + phosphate  (intracellular)
   Genes: SEN3140 or MetaCyc_GH9O_4114_MONOMER

14. UDP-N-acetyl-D-glucosamine:N-acetyl-alpha-D-muramyl(oyl-L-Ala-gamma-D-Glu-L-Lys-D-Ala-D-Ala)-diphosphoundecaprenol 4-beta-N-acetylglucosaminlytransferase, EC 2.4.1.227
   H(+) + undecaprenyldiphosphonato-N-acetyl-(N-acetylglucosaminyl)muramoyl-L-alanyl-gamma-D-glutamyl-L-lysyl-D-alanyl-D-alanine + UDP <=> undecaprenyldiphosphonato-N-acetylmuramoyl-L-alanyl-D-gamma-glutamyl-L-lysyl-D-alanyl-D-alanine + UDP-N-acetyl-alpha-D-glucosamine(2-)  (intracellular)
   Genes: SEN0129 or MetaCyc_GH9O_161_MONOMER